Tropane, piperidine and pyridine alkaloid biosynthesis in Neisseria gonorrhoeae TCDC-NG08107
Subsystem of Path2Models BMID000000142191, a genome-scale metabolic model of Neisseria gonorrhoeae TCDC-NG08107. It holds 2 reactions and 2 genes.
The model assigns no subsystems; reactions are grouped by the KEGG pathway of their KEGG reaction, so a group may be only a fragment of its pathway. Arrows are two-way because the pipeline did not curate directions.

- 2-oxoglutarate + L-phenylalanine <=> keto-phenylpyruvate + L-glutamate in the intracellular. L-Phenylalanine:2-oxoglutarate aminotransferase (EC 2.6.1.1, 2.6.1.24, 2.6.1.42, 2.6.1.5, 2.6.1.57, 2.6.1.58, 2.6.1.60, 2.6.1.7, 2.6.1.9), encoded by NGTW08_1221 or NGTW08_0185. KEGG R00694.
- pyruvate + L-phenylalanine <=> keto-phenylpyruvate + L-alanine zwitterion in the intracellular. L-phenylalanine:pyruvate aminotransferase (EC 2.6.1.58), encoded by NGTW08_0185 or NGTW08_1221. KEGG R00692.

Genes: NGTW08_1221, NGTW08_0185